AGORA2 Lactobacillus rhamnosus Lc 705: Vitamin B2 metabolism
Organism: Lactobacillus rhamnosus Lc 705
5 reactions and 7 genes.
Reactions are grouped by the subsystem they have in other AGORA2 strains.

1. Ferroxidase (FERO), EC 1.16.3.1
   4 Fe2+ + 4 H+ + O2 → 4 Fe3+ + 2 H2O  (cytoplasm)
   Genes: LC705_RS00380

2. GTP diphosphokinase (GTPDPK), EC 2.7.6.5
   ATP + GTP → AMP + Guanosine 3-diphosphate 5-triphosphate + H+  (cytoplasm)
   Genes: LC705_RS07465 or WP_015764477.1 or yjbM [WP_005713649.1] or LC705_RS04445

3. Riboflavin Kinase (RBFK), EC 2.7.1.26
   ATP + Riboflavin → ADP + FMN + H+  (cytoplasm)
   Genes: 568704.3.1466_17_19.peg

4. FMN Adenylyltransferase (FMNAT), EC 2.7.7.2
   ATP + FMN + H+ → FAD + Diphosphate  (cytoplasm)
   Genes: 568704.3.1466_17_19.peg

5. FMN reductase (FMNRx), EC 1.5.1.29
   FMN + H+ + NADH → Reduced FMN + NAD+  (cytoplasm)
   Genes: EL173_RS06100 [WP_005688992.1]

Genes: LC705_RS00380, 568704.3.1466_17_19.peg, EL173_RS06100, LC705_RS07465, WP_015764477.1, yjbM, LC705_RS04445